Path2Models BMID000000142391: Primary bile acid biosynthesis
Organism: Carnobacterium maltaromaticum LMA28
2 reactions and 6 genes.
The model assigns no subsystems; reactions are grouped by the KEGG pathway of their KEGG reaction, so a group may be only a fragment of its pathway. Arrows are two-way because the pipeline did not curate directions.

1. Glycocholate amidohydrolase, EC 3.5.1.24
   glycocholate + H2O <=> glycine + cholate  (intracellular)
   Genes: BN424_1697 or BN424_2932 or BN424_3081 or BN424_357 or BN424_362 or BN424_3808
   KEGG R05835

2. Taurocholate amidohydrolase, EC 3.5.1.24
   H2O + Taurocholate <=> taurine + cholate  (intracellular)
   Genes: BN424_1697 or BN424_2932 or BN424_3081 or BN424_357 or BN424_362 or BN424_3808
   KEGG R02797

Genes: BN424_1697, BN424_2932, BN424_3081, BN424_357, BN424_362, BN424_3808